Pathway: Glycolysis / Gluconeogenesis - Brucella canis RM6/66
KEGG pathway bcar00010
Organism: Brucella canis RM6/66 (Prokaryotes > Bacteria > Alphaproteobacteria > Brucella)
Derived from the reference map by orthology, which does not show that the pathway is active here.
Class: Metabolism > Carbohydrate metabolism

Gluconeogenesis, oxaloacetate => fructose-6P (module M00003, complete in this genome)
1) Oxaloacetate => Phosphoenolpyruvate. ATP + Oxaloacetate <=> ADP + Phosphoenolpyruvate + CO2 (R00341, EC 4.1.1.49). Catalysed by phosphoenolpyruvate carboxykinase (ATP): pckA (DK60_24).
2) Phosphoenolpyruvate <=> 2-Phospho-D-glycerate. 2-Phospho-D-glycerate <=> Phosphoenolpyruvate + H2O (R00658, EC 4.2.1.11). Catalysed by enolase 1/2/3: eno (DK60_1184).
3) 2-Phospho-D-glycerate <=> 3-Phospho-D-glycerate (R01518, EC 5.4.2.11). Catalysed by 2,3-bisphosphoglycerate-dependent phosphoglycerate mutase: gpm1 (DK60_2735).
4) 3-Phospho-D-glycerate <=> 3-Phospho-D-glyceroyl phosphate. ATP + 3-Phospho-D-glycerate <=> ADP + 3-Phospho-D-glyceroyl phosphate (R01512, EC 2.7.2.3). Catalysed by phosphoglycerate kinase: DK60_1734.
5) 3-Phospho-D-glyceroyl phosphate <=> D-Glyceraldehyde 3-phosphate. D-Glyceraldehyde 3-phosphate + Orthophosphate + NAD+ <=> 3-Phospho-D-glyceroyl phosphate + NADH + H+ (R01061, EC 1.2.1.12). Catalysed by glyceraldehyde 3-phosphate dehydrogenase (phosphorylating): gap (DK60_1733).
6) D-Glyceraldehyde 3-phosphate <=> Glycerone phosphate (R01015, EC 5.3.1.1). Catalysed by triosephosphate isomerase (TIM): tpiA (DK60_1189).
7) Glycerone phosphate + D-Glyceraldehyde 3-phosphate <=> D-Fructose 1,6-bisphosphate. D-Fructose 1,6-bisphosphate <=> Glycerone phosphate + D-Glyceraldehyde 3-phosphate (R01068, EC 4.1.2.13). Catalysed by fructose-bisphosphate aldolase, class II: fba (DK60_2562).
8) D-Fructose 1,6-bisphosphate => D-Fructose 6-phosphate. D-Fructose 1,6-bisphosphate + H2O <=> D-Fructose 6-phosphate + Orthophosphate (R00762, EC 3.1.3.11). Catalysed by fructose-1,6-bisphosphatase I: DK60_2563; fructose-1,6-bisphosphatase II / sedoheptulose-1,7-bisphosphatase: glpX (DK60_1312).

Pyruvate oxidation, pyruvate => acetyl-CoA (module M00307, complete in this genome)
1) Pyruvate + Thiamin diphosphate => 2-(alpha-Hydroxyethyl)thiamine diphosphate. Pyruvate + Thiamin diphosphate <=> 2-(alpha-Hydroxyethyl)thiamine diphosphate + CO2 (R00014, EC 1.2.4.1). Catalysed by pyruvate dehydrogenase E1 component subunit alpha: pdhA (DK60_1181); pyruvate dehydrogenase E1 component subunit beta: DK60_1180.
2) 2-(alpha-Hydroxyethyl)thiamine diphosphate + Enzyme N6-(lipoyl)lysine <=> [Dihydrolipoyllysine-residue acetyltransferase] S-acetyldihydrolipoyllysine + Thiamin diphosphate (R03270, EC 1.2.4.1). Catalysed by pyruvate dehydrogenase E1 component subunit alpha: pdhA; pyruvate dehydrogenase E1 component subunit beta: DK60_1180.
3) [Dihydrolipoyllysine-residue acetyltransferase] S-acetyldihydrolipoyllysine <=> Acetyl-CoA + Enzyme N6-(dihydrolipoyl)lysine. Acetyl-CoA + Enzyme N6-(dihydrolipoyl)lysine <=> CoA + [Dihydrolipoyllysine-residue acetyltransferase] S-acetyldihydrolipoyllysine (R02569, EC 2.3.1.12). Catalysed by pyruvate dehydrogenase E2 component (dihydrolipoyllysine-residue acetyltransferase): DK60_1179, DK60_2924.
Alternative to steps 1-3: Pyruvate => Acetyl-CoA. Pyruvate + CoA + NAD+ <=> Acetyl-CoA + CO2 + NADH + H+ (R00209, EC 1.2.1.104). Catalysed by pyruvate dehydrogenase E1 component subunit alpha: pdhA; pyruvate dehydrogenase E1 component subunit beta: DK60_1180; dihydrolipoyl dehydrogenase: lpdA (DK60_1904), lpdA (DK60_1178), lpdA (DK60_2242); pyruvate dehydrogenase E2 component (dihydrolipoyllysine-residue acetyltransferase): DK60_1179, DK60_2924.
4) Enzyme N6-(dihydrolipoyl)lysine <=> Enzyme N6-(lipoyl)lysine. Enzyme N6-(dihydrolipoyl)lysine + NAD+ <=> Enzyme N6-(lipoyl)lysine + NADH + H+ (R07618, EC 1.8.1.4). Catalysed by dihydrolipoyl dehydrogenase: lpdA.

Glycolysis (Embden-Meyerhof pathway), glucose => pyruvate (module M00001, partly present)
1) alpha-D-Glucose => alpha-D-Glucose 6-phosphate. ATP + alpha-D-Glucose <=> ADP + alpha-D-Glucose 6-phosphate (R01786, EC 2.7.1.2). Catalysed by glucokinase: glk (DK60_2732).
2) alpha-D-Glucose 6-phosphate <=> D-Fructose 6-phosphate (R13199, EC 5.3.1.9). Catalysed by glucose-6-phosphate isomerase: DK60_384.
3) D-Fructose 6-phosphate => D-Fructose 1,6-bisphosphate. Reaction R00756 or R05805. No gene is listed for this step.
4) D-Fructose 1,6-bisphosphate <=> Glycerone phosphate + D-Glyceraldehyde 3-phosphate. Reaction R01068 (fba), as in step 7 of module M00003.
5) Glycerone phosphate <=> D-Glyceraldehyde 3-phosphate. Reaction R01015 (tpiA), as in step 6 of module M00003.
6) D-Glyceraldehyde 3-phosphate <=> 3-Phospho-D-glyceroyl phosphate. Reaction R01061 (gap), as in step 5 of module M00003.
7) 3-Phospho-D-glyceroyl phosphate <=> 3-Phospho-D-glycerate. Reaction R01512 (DK60_1734), as in step 4 of module M00003.
8) 3-Phospho-D-glycerate <=> 2-Phospho-D-glycerate. Reaction R01518 (gpm1), as in step 3 of module M00003.
9) 2-Phospho-D-glycerate <=> Phosphoenolpyruvate. Reaction R00658 (eno), as in step 2 of module M00003.
10) Phosphoenolpyruvate => Pyruvate. ATP + Pyruvate <=> ADP + Phosphoenolpyruvate (R00200, EC 2.7.1.40). Catalysed by pyruvate kinase: pyk (DK60_1750).

Further reactions
alpha-D-Glucose <=> beta-D-Glucose (R01602, EC 5.1.3.3). Catalysed by aldose 1-epimerase: galm (DK60_917).
beta-D-Glucose => beta-D-Glucose 6-phosphate. ATP + beta-D-Glucose <=> ADP + beta-D-Glucose 6-phosphate (R01600, EC 2.7.1.2). Catalysed by glucokinase: glk.
alpha-D-Glucose 6-phosphate <=> beta-D-Glucose 6-phosphate (R02739, EC 5.3.1.9). Catalysed by glucose-6-phosphate isomerase: DK60_384.
alpha-D-Glucose 6-phosphate <=> beta-D-Fructose 6-phosphate (R02740, EC 5.3.1.9). Catalysed by glucose-6-phosphate isomerase: DK60_384.
Pyruvate <=> Phosphoenolpyruvate. ATP + Pyruvate + Orthophosphate <=> AMP + Phosphoenolpyruvate + Diphosphate (R00206, EC 2.7.9.1). Catalysed by pyruvate, orthophosphate dikinase: ppdK (DK60_583).
Acetate => Acetyl-CoA. ATP + Acetate + CoA <=> AMP + Diphosphate + Acetyl-CoA (R00235, EC 6.2.1.1). Catalysed by acetyl-CoA synthetase: DK60_2177, acs (DK60_1802).
Acetaldehyde <=> Acetate. Acetaldehyde + NAD+ + H2O <=> Acetate + NADH + H+ (R00710, EC 1.2.1.3). Catalysed by aldehyde dehydrogenase (NAD+): aldA (DK60_2376), DK60_2702.
Acetaldehyde <=> Acetate. Acetaldehyde + NADP+ + H2O <=> Acetate + NADPH + H+ (R00711, EC 1.2.1.-). Catalysed by aldehyde dehydrogenase: acoD (DK60_303).
Ethanol <=> Acetaldehyde. Ethanol + NAD+ <=> Acetaldehyde + NADH + H+ (R00754, EC 1.1.1.1). Catalysed by alcohol dehydrogenase: DK60_2432, DK60_911; S-(hydroxymethyl)glutathione dehydrogenase / alcohol dehydrogenase: DK60_235; alcohol dehydrogenase, propanol-preferring: DK60_304, DK60_1113.
D-Glucose 1-phosphate <=> alpha-D-Glucose 6-phosphate (R00959, EC 5.4.2.2). Catalysed by phosphoglucomutase: pgm (DK60_166).

Modules complete in this genome
Glycolysis, core module involving three-carbon compounds (M00002)
Gluconeogenesis, oxaloacetate => fructose-6P (M00003)
Pyruvate oxidation, pyruvate => acetyl-CoA (M00307)
